Glycine, serine and threonine metabolism in Saccharomyces cerevisiae S288C
Subsystem of The Consensus Genome-Scale Metabolic Model of Yeast (hongzhonglu/digital_cell_course), a genome-scale metabolic model of Saccharomyces cerevisiae S288C. It holds 23 reactions and 19 genes.

1. aspartate kinase, EC 2.7.2.4
   ATP + L-aspartate → 4-phospho-L-aspartate + ADP  (cytoplasm)
   Genes: HOM3 [YER052C]
   Evidence: PMID 9315655
   KEGG R00480; MetaNetX MNXR96085

2. aspartate-semialdehyde dehydrogenase, EC 1.2.1.11
   4-phospho-L-aspartate + H+ + NADPH → L-aspartate 4-semialdehyde + NADP(+) + phosphate  (cytoplasm)
   Genes: HOM2 [YDR158W]
   Evidence: PMID 2570346
   KEGG R02291; MetaNetX MNXR96039

3. homoserine dehydrogenase (NADH), EC 1.1.1.3
   H+ + L-aspartate 4-semialdehyde + NADH → L-homoserine + NAD  (cytoplasm)
   Genes: HOM6 [YJR139C]
   Evidence: PMID 8500624, 11341914
   KEGG R01775; MetaNetX MNXR100734

4. homoserine kinase, EC 2.7.1.39
   ATP + L-homoserine → ADP + H+ + O-phospho-L-homoserine  (cytoplasm)
   Genes: THR1 [YHR025W]
   Evidence: PMID 8973190
   KEGG R01771; MetaNetX MNXR100737

5. threonine synthase, EC 4.2.3.1
   H2O + O-phospho-L-homoserine → L-threonine + phosphate  (cytoplasm)
   Genes: THR4 [YCR053W]
   Evidence: PMID 8082795
   KEGG R01466; MetaNetX MNXR104846

6. L-threonine deaminase, EC 4.3.1.17, 4.3.1.19
   L-threonine → 2-oxobutanoate + ammonium  (cytoplasm)
   Genes: CHA1 [YCL064C]
   Evidence: PMID 1628804
   KEGG R00996; MetaNetX MNXR104714

7. threonine aldolase, EC 4.1.2.48
   L-threonine → acetaldehyde + L-glycine  (cytoplasm)
   Genes: GLY1 [YEL046C]
   Evidence: PMID 9151955
   KEGG R00751; MetaNetX MNXR104833

8. glycine hydroxymethyltransferase, EC 2.1.2.1
   L-serine + THF ⇌ 5,10-methylenetetrahydrofolate + H2O + L-glycine  (cytoplasm)
   Genes: SHM2 [YLR058C]
   Evidence: PMID 8852837
   KEGG R00945; MetaNetX MNXR100142
   Note: alternative MetaNetX ID MNXR124474 (PR #220)

9. homoserine dehydrogenase (NADP), EC 1.1.1.3
   H+ + L-aspartate 4-semialdehyde + NADPH → L-homoserine + NADP(+)  (cytoplasm)
   Genes: HOM6 [YJR139C]
   Evidence: PMID 8500624
   KEGG R01775; MetaNetX MNXR100734

10. glycine C-acetyltransferase
   CoA + L-2-amino-3-oxobutanoate → acetyl-CoA + L-glycine  (cytoplasm)
   Evidence: PMID 3086094
   KEGG R00371; MetaNetX MNXR100313

11. glycine hydroxymethyltransferase, EC 2.1.2.1
   L-serine + THF ⇌ 5,10-methylenetetrahydrofolate + H2O + L-glycine  (mitochondrion)
   Genes: SHM1 [YBR263W]
   Evidence: PMID 22672422, 8852837
   KEGG R00945; MetaNetX MNXR100142
   Note: alternative MetaNetX ID MNXR124474 (PR #220)

12. glycine cleavage system, EC 1.4.4.2, 1.8.1.4, 2.1.2.10
   L-glycine + NAD + THF → 5,10-methylenetetrahydrofolate + ammonium + CO2 + NADH  (mitochondrion)
   Genes: GCV3 [YAL044C] and GCV1 [YDR019C] and LPD1 [YFL018C] and GCV2 [YMR189W]

13. glycine-cleavage complex (lipoamide), EC 1.2.4.2, 1.4.4.2, 1.8.1.4, 2.1.2.10, 2.3.1.61
   dihydrolipoamide + NAD → H+ + lipoamide + NADH  (mitochondrion)
   Genes: (GCV3 [YAL044C] and GCV1 [YDR019C] and LPD1 [YFL018C] and GCV2 [YMR189W]) or (KGD2 [YDR148C] and LPD1 [YFL018C] and KGD1 [YIL125W])
   KEGG R01698; MetaNetX MNXR100066

14. L-allo-threonine aldolase, EC 4.1.2.48
   L-allothreonine → acetaldehyde + L-glycine  (cytoplasm)
   Genes: GLY1 [YEL046C]
   Evidence: PMID 9151955
   KEGG R06171; MetaNetX MNXR104834

15. phosphoglycerate dehydrogenase, EC 1.1.1.399, 1.1.1.95
   3-phosphonato-D-glycerate(3-) + NAD → 3-phospho-hydroxypyruvate + H+ + NADH  (cytoplasm)
   Genes: SER3 [YER081W] or SER33 [YIL074C]
   Evidence: PMID 12525494
   KEGG R01513; MetaNetX MNXR102527

16. phosphoserine transaminase, EC 2.6.1.52
   3-phospho-hydroxypyruvate + L-glutamate → 2-oxoglutarate + 3-phospho-serine  (cytoplasm)
   Genes: SER1 [YOR184W]
   Evidence: PMID 8017107
   KEGG R04173; MetaNetX MNXR103225

17. phosphoglycerate dehydrogenase, EC 1.1.1.95
   NAD + 2-hydroxyglutarate ⇌ 2-oxoglutarate + H+ + NADH  (cytoplasm)
   Genes: SER33 [YIL074C] or SER3 [YER081W]
   KEGG R08198; MetaNetX MNXR111769
   Note: metabolites observed in metabolomics data (PR #156)

18. phosphoserine phosphatase (L-serine), EC 3.1.3.3
   3-phospho-serine + H2O → L-serine + phosphate  (cytoplasm)
   Genes: SER2 [YGR208W]
   Evidence: PMID 1326413
   KEGG R00582; MetaNetX MNXR103260

19. L-serine deaminase, EC 4.3.1.17, 4.3.1.19
   L-serine → ammonium + pyruvate  (cytoplasm)
   Genes: CHA1 [YCL064C]
   Evidence: PMID 2194168
   KEGG R00220; MetaNetX MNXR104339

20. L-2-amino-3-oxobutanoate decarboxylation (spontaneous)
   H+ + L-2-amino-3-oxobutanoate → aminoacetone + CO2  (cytoplasm)
   KEGG R03758; MetaNetX MNXR95851

21. Aminoacetone:oxygen oxidoreductase(deaminating)(flavin-containing)
   aminoacetone + H2O + oxygen → ammonium + hydrogen peroxide + methylglyoxal  (cytoplasm)
   Evidence: PMID 3086094
   KEGG R02529; MetaNetX MNXR95149

22. acid phosphatase / phosphotransferase, EC 3.1.3.-
   H2O + O-phospho-L-threonine → L-threonine + phosphate  (cytoplasm)
   MetaNetX MNXR103332
   Note: added after the Biolog update (PR #149); rhea:30579;O-phospho-L-threonine_P Source

23. D-O-Phosphoserine phosphohydrolase, EC 3.1.3.3
   H2O + O-phosphonatooxy-D-serine(2-) ⇌ phosphate + D-Serine  (cytoplasm)
   KEGG R02853; MetaNetX MNXR103265
   Note: added after the Biolog update (PR #149); rhea:24873;O-phosphonatooxy-D-serine(2-)_P Source

Genes: HOM3, HOM2, GCV3, GCV1, LPD1, GCV2, SHM2, SHM1, KGD2, KGD1, HOM6, THR1, GLY1, CHA1, SER3, SER33, SER2, SER1, THR4